One subsystem of AGORA2 Helicobacter pylori HP260AFi, a genome-scale metabolic model of Helicobacter pylori HP260AFi, version 2.01: 11 reactions and 25 genes.
Reactions are grouped by the subsystem they have in other AGORA2 strains.

1. Amide hydrolase
   Amide + H2O ⇌ R total + Ammonium  (cytoplasm)
   Genes: HMPREF1448_RS08795

2. cyclic 2,3-diphosphoglycerate synthase
   2,3-bisphosphonato-D-glycerate(5-) + ATP + H+ ⇌ ADP + Cyclic 2,3-bisphospho-D-glycerate + phosphate  (cytoplasm)
   Genes: HMPREF1448_RS07920

3. D-Glyceraldehyde 3-phosphate phosphatase
   L-arginine + Glyceraldehyde 3-phosphate ⇌ H+ + L-N2-(2-Carboxyethyl)arginine + phosphate  (cytoplasm)
   Genes: HMPREF1448_RS04860 or WP_001952074.1

4. Carboxylic Acid Dissociation, EC 4.2.1.1
   CO2 + H2O ⇌ H+ + Bicarbonate  (cytoplasm)
   Genes: WP_000387110.1 or HMPREF1448_RS09535 or HMPREF1448_RS02430

5. S-Adenosyl-L-Methionine:tRNA Guanine N7-Methyltransferase;, EC 2.1.1.33
   tRNA-Containing-N7-Methylguanine + S-Adenosyl-L-homocysteine + H+ ⇌ tRNA-Guanine + S-Adenosyl-L-methionine  (cytoplasm)
   Genes: WP_001952739.1 or WP_001952690.1 or WP_001952450.1 or WP_025448780.1 or WP_001951988.1 or WP_001951975.1 or WP_001951851.1 or WP_001952545.1 or WP_001951960.1 or WP_001952331.1 or WP_001952329.1 or WP_001952689.1

6. Aminoacyl-tRNA Aminoacylhydrolase, EC 3.1.1.29
   N-Substituted-Aminoacyl-tRNA + H2O → N-Substituted-Amino-Acid + tRNA  (cytoplasm)
   Genes: HMPREF1448_RS10240

7. alcohol:NAD+ oxidoreductase
   2-Hydroxymethylnaphthalene + NAD+ ⇌ 2-Naphthaldehyde + H+ + NADH  (cytoplasm)
   Genes: HMPREF1448_RS09965 or HMPREF1448_RS09690

8. alcohol:NAD+ oxidoreductase
   1-Hydroxymethylnaphthalene + NAD+ ⇌ 1-Naphthaldehyde + H+ + NADH  (cytoplasm)
   Genes: HMPREF1448_RS09690 or HMPREF1448_RS09965

9. primary_alcohol:NAD+ oxidoreductase
   Primary alcohol + NAD+ ⇌ Aldehyde + H+ + NADH  (cytoplasm)
   Genes: HMPREF1448_RS09690 or HMPREF1448_RS09965

10. Peroxidase (Multiple Substrates), EC 1.11.1.21, 1.11.1.6, 1.11.1.7
   Hydrogen peroxide + methanol → formaldehyde + 2 H2O  (cytoplasm)
   Genes: HMPREF1448_RS04775 or HMPREF1448_RS05765 or WP_001952565.1

11. Secondary_alcohol:NAD+ oxidoreductase
   Secondary alcohol + NAD+ ⇌ H+ + Ketone + NADH  (cytoplasm)
   Genes: HMPREF1448_RS09965 or HMPREF1448_RS09690

Subsystem: Miscellaneous